A KEGG organism pathway
Organism: Citrobacter sp. FDAARGOS_156 (Prokaryotes > Bacteria > Enterobacteria > Citrobacter)
The steps and any description are KEGG's general ones. This genome's genes are matched to them by orthology.

Reaction sequence 1 (genes listed for only part of it)
1. GTP => Formamidopyrimidine nucleoside triphosphate. GTP + H2O <=> Formamidopyrimidine nucleoside triphosphate (R00428, EC 3.5.4.16). Catalysed by GTP cyclohydrolase IA: AL515_15235.
2. Formamidopyrimidine nucleoside triphosphate => 2,5-Diaminopyrimidine nucleoside triphosphate. Formamidopyrimidine nucleoside triphosphate + H2O <=> 2,5-Diaminopyrimidine nucleoside triphosphate + Formate (R05046, EC 3.5.4.16). Catalysed by GTP cyclohydrolase IA: AL515_15235.
3. 2,5-Diaminopyrimidine nucleoside triphosphate <=> 2,5-Diamino-6-(5'-triphosphoryl-3',4'-trihydroxy-2'-oxopentyl)-amino-4-oxopyrimidine (R05048, EC 3.5.4.16). Catalysed by GTP cyclohydrolase IA: AL515_15235.
4. 2,5-Diamino-6-(5'-triphosphoryl-3',4'-trihydroxy-2'-oxopentyl)-amino-4-oxopyrimidine => 7,8-Dihydroneopterin 3'-triphosphate. 7,8-Dihydroneopterin 3'-triphosphate + H2O <=> 2,5-Diamino-6-(5'-triphosphoryl-3',4'-trihydroxy-2'-oxopentyl)-amino-4-oxopyrimidine (R04639, EC 3.5.4.16). Catalysed by GTP cyclohydrolase IA: AL515_15235.
5. 7,8-Dihydroneopterin 3'-triphosphate => Dihydroneopterin phosphate. 7,8-Dihydroneopterin 3'-triphosphate + H2O <=> Dihydroneopterin phosphate + Diphosphate (R04638, EC 3.6.1.67). Catalysed by dihydroneopterin triphosphate diphosphatase: AL515_14090.
6. Dihydroneopterin phosphate => 7,8-Dihydroneopterin. Reaction R04621. No gene is listed for this step.
Alternative to steps 5-6: 7,8-Dihydroneopterin 3'-triphosphate => 7,8-Dihydroneopterin. 7,8-Dihydroneopterin 3'-triphosphate + 3 H2O <=> 7,8-Dihydroneopterin + 3 Orthophosphate (R04620, EC 3.1.3.1). Catalysed by alkaline phosphatase: AL515_06590.
7. 7,8-Dihydroneopterin => 6-(Hydroxymethyl)-7,8-dihydropterin. 7,8-Dihydroneopterin <=> Glycolaldehyde + 6-(Hydroxymethyl)-7,8-dihydropterin (R03504, EC 4.1.2.25). Catalysed by 7,8-dihydroneopterin aldolase/epimerase/oxygenase: folB (AL515_19875).
8. 6-(Hydroxymethyl)-7,8-dihydropterin => 6-Hydroxymethyl-7,8-dihydropterin diphosphate. ATP + 6-(Hydroxymethyl)-7,8-dihydropterin <=> AMP + 6-Hydroxymethyl-7,8-dihydropterin diphosphate (R03503, EC 2.7.6.3). Catalysed by 2-amino-4-hydroxy-6-hydroxymethyldihydropteridine diphosphokinase: AL515_05465.
9. From the product of step 7: 6-(Hydroxymethyl)-7,8-dihydropterin => Dihydropteroate. 6-(Hydroxymethyl)-7,8-dihydropterin + 4-Aminobenzoate <=> Dihydropteroate + H2O (R03066, EC 2.5.1.15). Catalysed by dihydropteroate synthase: AL515_20720.
10. From the product of step 8: 6-Hydroxymethyl-7,8-dihydropterin diphosphate => Dihydropteroate. 6-Hydroxymethyl-7,8-dihydropterin diphosphate + 4-Aminobenzoate <=> Diphosphate + Dihydropteroate (R03067, EC 2.5.1.15). Catalysed by dihydropteroate synthase: AL515_20720.
11. Dihydropteroate => Dihydrofolate. ATP + Dihydropteroate + L-Glutamate <=> ADP + Orthophosphate + Dihydrofolate (R02237, EC 6.3.2.12, 6.3.2.17). Catalysed by dihydrofolate synthase / folylpolyglutamate synthase: AL515_16020.
12. Dihydrofolate <=> Tetrahydrofolate. Tetrahydrofolate + NAD+ <=> Dihydrofolate + NADH + H+ (R00936, EC 1.5.1.3). Catalysed by dihydrofolate reductase: AL515_05050; dihydromonapterin reductase / dihydrofolate reductase: AL515_11765. Alternatively: Tetrahydrofolate + NADP+ <=> Dihydrofolate + NADPH + H+ (R00939, EC 1.5.1.3). Catalysed by dihydrofolate reductase: AL515_05050; dihydromonapterin reductase / dihydrofolate reductase: AL515_11765.

Reaction sequence 2
1. GTP => Formamidopyrimidine nucleoside triphosphate. Reaction R00428 (AL515_15235), as in step 1 of reaction sequence 1.
2. Formamidopyrimidine nucleoside triphosphate => 2,5-Diaminopyrimidine nucleoside triphosphate. Reaction R05046 (AL515_15235), as in step 2 of reaction sequence 1.
3. 2,5-Diaminopyrimidine nucleoside triphosphate => 2,5-Diamino-6-(5'-triphosphoryl-3',4'-trihydroxy-2'-oxopentyl)-amino-4-oxopyrimidine. Reaction R05048 (AL515_15235), as in step 3 of reaction sequence 1.
4. 2,5-Diamino-6-(5'-triphosphoryl-3',4'-trihydroxy-2'-oxopentyl)-amino-4-oxopyrimidine => 7,8-Dihydroneopterin 3'-triphosphate. Reaction R04639 (AL515_15235), as in step 4 of reaction sequence 1.
5. 7,8-Dihydroneopterin 3'-triphosphate => 6-Carboxy-5,6,7,8-tetrahydropterin. 7,8-Dihydroneopterin 3'-triphosphate + H2O <=> 6-Carboxy-5,6,7,8-tetrahydropterin + Acetaldehyde + Triphosphate (R09959, EC 4.1.2.50). Catalysed by 6-pyruvoyltetrahydropterin/6-carboxytetrahydropterin synthase: queD (AL515_18470).
6. 6-Carboxy-5,6,7,8-tetrahydropterin => 7-Carboxy-7-carbaguanine. 6-Carboxy-5,6,7,8-tetrahydropterin <=> 7-Carboxy-7-carbaguanine + Ammonia (R10002, EC 4.3.99.3). Catalysed by 7-carboxy-7-deazaguanine synthase: AL515_18475.
7. 7-Carboxy-7-carbaguanine => 7-Cyano-7-carbaguanine. 2 ATP + Ammonia + 7-Carboxy-7-carbaguanine <=> 2 AMP + 2 Diphosphate + 7-Cyano-7-carbaguanine (R09978, EC 6.3.4.20). Catalysed by 7-cyano-7-deazaguanine synthase: AL515_06930.
8. 7-Cyano-7-carbaguanine => 7-Aminomethyl-7-carbaguanine. 7-Aminomethyl-7-carbaguanine + 2 NADP+ <=> 7-Cyano-7-carbaguanine + 2 NADPH + 2 H+ (R07605, EC 1.7.1.13). Catalysed by 7-cyano-7-deazaguanine reductase: AL515_18555.

Reaction sequence 3
1. GTP => (8S)-3',8-Cyclo-7,8-dihydroguanosine 5'-triphosphate. GTP + S-Adenosyl-L-methionine + Reduced acceptor <=> (8S)-3',8-Cyclo-7,8-dihydroguanosine 5'-triphosphate + 5'-Deoxyadenosine + L-Methionine + Acceptor (R09394, EC 4.1.99.22). Catalysed by GTP 3',8-cyclase: AL515_08525.
2. (8S)-3',8-Cyclo-7,8-dihydroguanosine 5'-triphosphate => Precursor Z. (8S)-3',8-Cyclo-7,8-dihydroguanosine 5'-triphosphate + H2O <=> Precursor Z + Diphosphate (R11372, EC 4.6.1.17). Catalysed by cyclic pyranopterin monophosphate synthase: moaC (AL515_08535).
3. Precursor Z => Molybdopterin. Precursor Z + 2 Thiocarboxy-[sulfur-carrier protein] <=> Molybdopterin + 2 Sulfur-carrier protein (R09395, EC 2.8.1.12). Catalysed by molybdopterin synthase catalytic subunit: AL515_08545.
4. Molybdopterin => Adenylated molybdopterin. ATP + Molybdopterin <=> Diphosphate + Adenylated molybdopterin (R09726, EC 2.7.7.75). Catalysed by molybdopterin adenylyltransferase: moaB (AL515_08530); molybdopterin adenylyltransferase: AL515_04850.
5. Adenylated molybdopterin => Molybdoenzyme molybdenum cofactor. Adenylated molybdopterin + Molybdate <=> Molybdoenzyme molybdenum cofactor + AMP + H2O (R09735, EC 2.10.1.1). Catalysed by molybdopterin molybdotransferase: AL515_08745.

Further reactions
GTP => 2,5-Diamino-6-(5-phospho-D-ribosylamino)pyrimidin-4(3H)-one. GTP + 4 H2O <=> Formate + 2,5-Diamino-6-(5-phospho-D-ribosylamino)pyrimidin-4(3H)-one + 2 Orthophosphate (R00425, EC 3.5.4.25). Catalysed by GTP cyclohydrolase II: ribA (AL515_13120).
7,8-Dihydroneopterin 3'-triphosphate => 6-Pyruvoyltetrahydropterin. 7,8-Dihydroneopterin 3'-triphosphate <=> 6-Pyruvoyltetrahydropterin + Triphosphate (R04286, EC 4.2.3.12). Catalysed by 6-pyruvoyltetrahydropterin/6-carboxytetrahydropterin synthase: queD.
7,8-Dihydroneopterin 3'-triphosphate <=> 7,8-Dihydromonapterin 3'-triphosphate (R11082, EC 5.1.99.7). Catalysed by D-erythro-7,8-dihydroneopterin triphosphate epimerase: AL515_15960.
7,8-Dihydroneopterin => 7,8-Dihydroxanthopterin. 7,8-Dihydroneopterin + Oxygen <=> 7,8-Dihydroxanthopterin + Formate + Glycolaldehyde (R11037, EC 1.13.11.81). Catalysed by 7,8-dihydroneopterin aldolase/epimerase/oxygenase: folB.
7,8-Dihydroneopterin <=> 7,8-Dihydromonapterin (R11073, EC 5.1.99.8). Catalysed by 7,8-dihydroneopterin aldolase/epimerase/oxygenase: folB.
7,8-Dihydromonapterin => 5,6,7,8-Tetrahydromonapterin. 5,6,7,8-Tetrahydromonapterin + NADP+ <=> 7,8-Dihydromonapterin + NADPH + H+ (R11019, EC 1.5.1.50). Catalysed by dihydromonapterin reductase / dihydrofolate reductase: AL515_11765.
4-(beta-D-Ribofuranosyl)aniline 5'-phosphate + 6-Hydroxymethyl-7,8-dihydropterin diphosphate => N-[(7,8-Dihydropterin-6-yl)methyl]-4-(beta-D-ribofuranosyl)aniline 5'-phosphate. 6-Hydroxymethyl-7,8-dihydropterin diphosphate + 4-(beta-D-Ribofuranosyl)aniline 5'-phosphate <=> N-[(7,8-Dihydropterin-6-yl)methyl]-4-(beta-D-ribofuranosyl)aniline 5'-phosphate + Diphosphate (R10339, EC 2.5.1.105). Catalysed by 7,8-dihydropterin-6-yl-methyl-4-(beta-D-ribofuranosyl)aminobenzene 5'-phosphate synthase: AL515_07380.
Dihydrofolate <=> Folate. Dihydrofolate + NAD+ <=> Folate + NADH + H+ (R02235, EC 1.5.1.3). Catalysed by dihydrofolate reductase: AL515_05050.
Folate => Tetrahydrofolate. Tetrahydrofolate + 2 NAD+ <=> Folate + 2 NADH + 2 H+ (R00937, EC 1.5.1.3). Catalysed by dihydrofolate reductase: AL515_05050.
Tetrahydrofolate <=> THF-L-glutamate. ATP + Tetrahydrofolate + L-Glutamate <=> ADP + Orthophosphate + THF-L-glutamate (R00942, EC 6.3.2.17). Catalysed by dihydrofolate synthase / folylpolyglutamate synthase: AL515_16020.
Folate => Tetrahydrofolate. Tetrahydrofolate + 2 NADP+ <=> Folate + 2 NADPH + 2 H+ (R00940, EC 1.5.1.3). Catalysed by dihydrofolate reductase: AL515_05050.
Dihydrofolate <=> Folate. Dihydrofolate + NADP+ <=> Folate + NADPH + H+ (R02236, EC 1.5.1.3). Catalysed by dihydrofolate reductase: AL515_05050.
7,8-Dihydrobiopterin => Tetrahydrobiopterin. Tetrahydrobiopterin + NADP+ <=> 7,8-Dihydrobiopterin + NADPH + H+ (R11765, EC 1.5.1.3). Catalysed by dihydrofolate reductase: AL515_05050.
Molybdoenzyme molybdenum cofactor => Guanylyl molybdenum cofactor. Molybdoenzyme molybdenum cofactor + GTP <=> Guanylyl molybdenum cofactor + Diphosphate (R11581, EC 2.7.7.77). Catalysed by molybdenum cofactor guanylyltransferase: mobA (AL515_01935).
Chorismate => 4-Amino-4-deoxychorismate. Chorismate + L-Glutamine <=> 4-Amino-4-deoxychorismate + L-Glutamate (R01716, EC 2.6.1.85). Catalysed by para-aminobenzoate synthetase component II: AL515_21560; para-aminobenzoate synthetase component I: pabB (AL515_13785).
4-Amino-4-deoxychorismate => 4-Aminobenzoate. 4-Amino-4-deoxychorismate <=> 4-Aminobenzoate + Pyruvate (R05553, EC 4.1.3.38). Catalysed by 4-amino-4-deoxychorismate lyase: AL515_14655.
THF-polyglutamate <=> THF-polyglutamate. ATP + THF-polyglutamate(n) + L-Glutamate <=> ADP + Orthophosphate + THF-polyglutamate(n+1) (R04241, EC 6.3.2.17). Catalysed by dihydrofolate synthase / folylpolyglutamate synthase: AL515_16020.

Compounds on the reference map, across all species
GTP; Tetrahydrofolate; 5-Phospho-alpha-D-ribose 1-diphosphate; 4-Hydroxybenzoate; Chorismate; Glycolaldehyde; Dihydrobiopterin; Tetrahydrobiopterin; Dihydrofolate; Folate; 4-Aminobenzoate; Sepiapterin; Dihydropteroate; 5,6,7,8-Tetrahydromethanopterin; 6-(Hydroxymethyl)-7,8-dihydropterin; 2,5-Diamino-6-(5-phospho-D-ribosylamino)pyrimidin-4(3H)-one; Pyrimidodiazepine; 7,8-Dihydrobiopterin; THF-polyglutamate; 6-Pyruvoyltetrahydropterin; 6-Lactoyl-5,6,7,8-tetrahydropterin; 6-Hydroxymethyl-7,8-dihydropterin diphosphate; 7,8-Dihydroneopterin; 7,8-Dihydroneopterin 3'-triphosphate; Formamidopyrimidine nucleoside triphosphate; 2,5-Diaminopyrimidine nucleoside triphosphate; Molybdopterin; Dihydroneopterin phosphate; Neopterin; 7,8-Dihydromethanopterin; 2,5-Diamino-6-(5'-triphosphoryl-3',4'-trihydroxy-2'-oxopentyl)-amino-4-oxopyrimidine; Biopterin; THF-L-glutamate; 4-Amino-4-deoxychorismate; 4a-Hydroxytetrahydrobiopterin; 7-Cyano-7-carbaguanine; 7-Aminomethyl-7-carbaguanine; Molybdoenzyme molybdenum cofactor; Precursor Z; Tetrahydrosarcinapterin; Adenylated molybdopterin; Guanylyl molybdenum cofactor; 6-Carboxy-5,6,7,8-tetrahydropterin; 7-Carboxy-7-carbaguanine; L-threo-Tetrahydrobiopterin; 4-(beta-D-Ribofuranosyl)aniline 5'-phosphate; N-[(7,8-Dihydropterin-6-yl)methyl]-4-(beta-D-ribofuranosyl)aniline 5'-phosphate; 7,8-Dihydroneopterin 2'-phosphate; 7,8-Dihydroneopterin 2',3'-cyclic phosphate; 5,6,7,8-Tetrahydromonapterin; 7,8-Dihydromonapterin; 7,8-Dihydroxanthopterin; 7,8-Dihydromonapterin 3'-triphosphate; 4-(beta-D-Ribofuranosyl)phenol 5'-phosphate; (8S)-3',8-Cyclo-7,8-dihydroguanosine 5'-triphosphate; Cytidylyl molybdenum cofactor; Thio-molybdenum cofactor; 6-(1'-Hydroxy-2'-oxopropyl)-tetrahydropterin

The pathway described above: Folate biosynthesis - Citrobacter sp. FDAARGOS_156
KEGG pathway cif00790
Class: Metabolism > Metabolism of cofactors and vitamins

Modules complete in this genome
Tetrahydrofolate biosynthesis, GTP => THF (M00126)
Molybdenum cofactor biosynthesis, GTP => molybdenum cofactor (M00880)
PreQ1 biosynthesis, GTP => 7-Aminomethyl-7-deazaguanine (M00988)

Related pathways
Purine metabolism; Benzoate degradation; Phenylalanine, tyrosine and tryptophan biosynthesis; One carbon pool by folate; Methane metabolism
